AGORA 1.03 Haemophilus haemolyticus M19501: Glycerophospholipid metabolism (part 2 of 2)
Organism: Haemophilus haemolyticus M19501
174 reactions and 18 genes.

- CDP-1,2-ditetradec-7-enoylglycerol + Glycerol 3-phosphate => CMP + H+ + Phosphatidylglycerophosphate (ditetradec-7-enoyl, n-C14:1) in the cytosol. Phosphatidylglycerol synthase (n-C14:1), encoded by g.23309.CDS.361.
- H2O + Phosphatidylglycerophosphate (ditetradec-7-enoyl, n-C14:1) => Phosphatidylglycerol (ditetradec-7-enoyl, n-C14:1) + phosphate in the cytosol. phosphatidylglycerol phosphate phosphatase (n-C14:1), encoded by g.23309.CDS.1196 or g.23309.CDS.199.
- CDP-1,2-ditetradec-7-enoylglycerol + L-serine => CMP + H+ + phosphatidylserine (ditetradec-7-enoyl, n-C14:1) in the cytosol. Phosphatidylserine syntase (n-C14:1), encoded by g.23309.CDS.1804.
- H+ + phosphatidylserine (ditetradec-7-enoyl, n-C14:1) => CO2 + phosphatidylethanolamine (ditetradec-7-enoyl, n-C14:1) in the cytosol. Phosphatidylserine decarboxylase (n-C14:1), encoded by g.23309.CDS.379.
- 1,2-Diacyl-sn-glycerol (dihexadecanoyl, n-C16:0) + ATP => ADP + H+ + 1,2-dihexadecanoyl-sn-glycerol 3-phosphate in the cytosol. diacylglycerol kinase (n-C16:0) (EC 2.7.1.107), encoded by g.23309.CDS.1080.
- 1,2-Diacyl-sn-glycerol (dihexadec-9-enoyl, n-C16:1) + ATP => ADP + H+ + 1,2-dihexadec-9-enoyl-sn-glycerol 3-phosphate in the cytosol. diacylglycerol kinase (n-C16:1), encoded by g.23309.CDS.1080.
- CTP + H+ + 1,2-dihexadec-9-enoyl-sn-glycerol 3-phosphate => CDP-1,2-dihexadec-9-enoylglycerol + Diphosphate in the cytosol. CDP-diacylglycerol synthetase (n-C16:1) (EC 2.7.7.41), encoded by g.23309.CDS.473.
- CDP-1,2-dihexadec-9-enoylglycerol + Glycerol 3-phosphate => CMP + H+ + Phosphatidylglycerophosphate (dihexadec-9-enoyl, n-C16:1) in the cytosol. Phosphatidylglycerol synthase (n-C16:1) (EC 2.7.8.5), encoded by g.23309.CDS.361.
- H2O + Phosphatidylglycerophosphate (dihexadec-9-enoyl, n-C16:1) => Phosphatidylglycerol (dihexadec-9-enoyl, n-C16:1) + phosphate in the cytosol. phosphatidylglycerol phosphate phosphatase (n-C16:1) (EC 3.1.3.27), encoded by g.23309.CDS.1196 or g.23309.CDS.199.
- CDP-1,2-dihexadec-9-enoylglycerol + L-serine => CMP + H+ + phosphatidylserine (dihexadec-9-enoyl, n-C16:1) in the cytosol. Phosphatidylserine syntase (n-C16:1) (EC 2.7.8.8), encoded by g.23309.CDS.1804.
- H+ + phosphatidylserine (dihexadec-9-enoyl, n-C16:1) => CO2 + phosphatidylethanolamine (dihexadec-9enoyl, n-C16:1) in the cytosol. Phosphatidylserine decarboxylase (n-C16:1) (EC 4.1.1.65), encoded by g.23309.CDS.379.
- 1,2-Diacyl-sn-glycerol (dioctadecanoyl, n-C18:0) + ATP => ADP + H+ + 1,2-dioctadecanoyl-sn-glycerol 3-phosphate in the cytosol. diacylglycerol kinase (n-C18:0), encoded by g.23309.CDS.1080.
- 1,2-Diacyl-sn-glycerol (dioctadec-11-enoyl, n-C18:1) + ATP => ADP + H+ + 1,2-dioctadec-11-enoyl-sn-glycerol 3-phosphate in the cytosol. diacylglycerol kinase (n-C18:1), encoded by g.23309.CDS.1080.
- CTP + H+ + 1,2-dioctadec-11-enoyl-sn-glycerol 3-phosphate => CDP-1,2-dioctadec-11-enoylglycerol + Diphosphate in the cytosol. CDP-diacylglycerol synthetase (n-C18:1) (EC 2.7.7.41), encoded by g.23309.CDS.473.
- CDP-1,2-dioctadec-11-enoylglycerol + Glycerol 3-phosphate => CMP + H+ + Phosphatidylglycerophosphate (dioctadec-11-enoyl, n-C18:1) in the cytosol. Phosphatidylglycerol synthase (n-C18:1) (EC 2.7.8.5), encoded by g.23309.CDS.361.
- H2O + Phosphatidylglycerophosphate (dioctadec-11-enoyl, n-C18:1) => Phosphatidylglycerol (dioctadec-11-enoyl, n-C18:1) + phosphate in the cytosol. phosphatidylglycerol phosphate phosphatase (n-C18:1) (EC 3.1.3.27), encoded by g.23309.CDS.1196 or g.23309.CDS.199.
- CDP-1,2-dioctadec-11-enoylglycerol + L-serine => CMP + H+ + phosphatidylserine (dioctadec-11-enoyl, n-C18:1) in the cytosol. Phosphatidylserine syntase (n-C18:1) (EC 2.7.8.8), encoded by g.23309.CDS.1804.
- H+ + phosphatidylserine (dioctadec-11-enoyl, n-C18:1) => CO2 + phosphatidylethanolamine (dioctadec-11-enoyl, n-C18:1) in the cytosol. Phosphatidylserine decarboxylase (n-C18:1) (EC 4.1.1.65), encoded by g.23309.CDS.379.
- ATP + glycerone => ADP + Dihydroxyacetone phosphate + H+ in the cytosol. dihydroxyacetone kinase (EC 2.7.1.29), encoded by g.23309.CDS.1201.
- Glycerol 3-phosphate + NAD+ <=> Dihydroxyacetone phosphate + H+ + NADH in the cytosol. Glycerol-3-Phosphate Dehydrogenase (NAD) (EC 1.1.1.8, 1.1.1.94), encoded by g.23309.CDS.1032 or g.23309.CDS.1032.
- Glycerol 3-phosphate + NADP+ <=> Dihydroxyacetone phosphate + H+ + NADPH in the cytosol. glycerol-3-phosphate dehydrogenase (NADP) (EC 1.1.1.94), encoded by g.23309.CDS.1032 or g.23309.CDS.1032.
- sn-Glycero-3-phosphocholine + H2O => Choline + Glycerol 3-phosphate + H+ in the cytosol. Glycerophosphodiester Phosphodiesterase (Glycerophosphocholine) (EC 3.1.4.2, 3.1.4.46), encoded by g.23309.CDS.1327.
- Dodecanoyl-ACP (n-C12:0ACP) + Glycerol 3-phosphate => 1-acyl-sn-glycerol 3-phosphate(2-) + acyl carrier protein in the cytosol. glycerol-3-phosphate acyltransferase (C12:0) (EC 2.3.1.15), encoded by g.23309.CDS.1517 or (g.23309.CDS.327 and g.23309.CDS.1415).
- 1-acyl-sn-glycerol 3-phosphate(2-) + Dodecanoyl-ACP (n-C12:0ACP) => acyl carrier protein + 1,2-didodecanoyl-sn-glycerol 3-phosphate in the cytosol. 1-tetradecanoyl-sn-glycerol 3-phosphate O-acyltransferase (n-C12:0) (EC 2.3.1.51), encoded by g.23309.CDS.1363.
- 1-acyl-sn-glycerol 3-phosphate(2-) + H2O => laurate + Glycerol 3-phosphate + H+ in the cytosol. Lysophospholipase L1 (2-acylglycerophosphotidate, n-C12:0), encoded by g.23309.CDS.283.
- Glycerol 3-phosphate + Myristoyl-ACP (n-C14:0ACP) => 1-tetradecanoyl-sn-glycerol 3-phosphate + acyl carrier protein in the cytosol. glycerol-3-phosphate acyltransferase (C14:0) (EC 2.3.1.15), encoded by g.23309.CDS.1517 or (g.23309.CDS.1415 and g.23309.CDS.327).
- 1-tetradecanoyl-sn-glycerol 3-phosphate + Myristoyl-ACP (n-C14:0ACP) => acyl carrier protein + 1,2-ditetradecanoyl-sn-glycerol 3-phosphate in the cytosol. 1-tetradecanoyl-sn-glycerol 3-phosphate O-acyltransferase (n-C14:0) (EC 2.3.1.51), encoded by g.23309.CDS.1363.
- 1-tetradecanoyl-sn-glycerol 3-phosphate + H2O => Glycerol 3-phosphate + H+ + tetradecanoate (n-C14:0) in the cytosol. Lysophospholipase L1 (2-acylglycerophosphotidate, n-C14:0), encoded by g.23309.CDS.283.
- Glycerol 3-phosphate + cis-tetradec-7-enoyl-[acyl-carrier protein] (n-C14:1) => 1-tetradec-7-enoyl-sn-glycerol 3-phosphate + acyl carrier protein in the cytosol. glycerol-3-phosphate acyltransferase (C14:1) (EC 2.3.1.15), encoded by g.23309.CDS.1517 or (g.23309.CDS.327 and g.23309.CDS.1415).
- 1-tetradec-7-enoyl-sn-glycerol 3-phosphate + cis-tetradec-7-enoyl-[acyl-carrier protein] (n-C14:1) => acyl carrier protein + 1,2-ditetradec-7-enoyl-sn-glycerol 3-phosphate in the cytosol. 1-tetradec-7-enoyl-sn-glycerol 3-phosphate O-acyltransferase (n-C14:1) (EC 2.3.1.51), encoded by g.23309.CDS.1363.
- 1-tetradec-7-enoyl-sn-glycerol 3-phosphate + H2O => Glycerol 3-phosphate + H+ + tetradecenoate (n-C14:1) in the cytosol. Lysophospholipase L1 (2-acylglycerophosphotidate, n-C14:1), encoded by g.23309.CDS.283.
- Glycerol 3-phosphate + Palmitoyl-ACP (n-C16:0ACP) => 1-hexadecanoyl-sn-glycerol 3-phosphate + acyl carrier protein in the cytosol. glycerol-3-phosphate acyltransferase (C16:0) (EC 2.3.1.15), encoded by g.23309.CDS.1517 or (g.23309.CDS.327 and g.23309.CDS.1415).
- 1-hexadecanoyl-sn-glycerol 3-phosphate + Palmitoyl-ACP (n-C16:0ACP) => acyl carrier protein + 1,2-dihexadecanoyl-sn-glycerol 3-phosphate in the cytosol. 1-hexadecanoyl-sn-glycerol 3-phosphate O-acyltransferase (n-C16:0) (EC 2.3.1.51), encoded by g.23309.CDS.1363.
- 1-hexadecanoyl-sn-glycerol 3-phosphate + H2O => Glycerol 3-phosphate + H+ + Hexadecanoate (n-C16:0) in the cytosol. Lysophospholipase L1 (2-acylglycerophosphotidate, n-C16:0), encoded by g.23309.CDS.283.
- Glycerol 3-phosphate + cis-hexadec-9-enoyl-[acyl-carrier protein] (n-C16:1) => 1-hexadec-9-enoyl-sn-glycerol 3-phosphate + acyl carrier protein in the cytosol. glycerol-3-phosphate acyltransferase (C16:1) (EC 2.3.1.15), encoded by g.23309.CDS.1517 or (g.23309.CDS.327 and g.23309.CDS.1415).
- 1-hexadec-9-enoyl-sn-glycerol 3-phosphate + cis-hexadec-9-enoyl-[acyl-carrier protein] (n-C16:1) => acyl carrier protein + 1,2-dihexadec-9-enoyl-sn-glycerol 3-phosphate in the cytosol. 1-hexadec-7-enoyl-sn-glycerol 3-phosphate O-acyltransferase (n-C16:1) (EC 2.3.1.51), encoded by g.23309.CDS.1363.
- 1-hexadec-9-enoyl-sn-glycerol 3-phosphate + H2O => Glycerol 3-phosphate + H+ + Hexadecenoate (n-C16:1) in the cytosol. Lysophospholipase L1 (2-acylglycerophosphotidate, n-C16:1), encoded by g.23309.CDS.283.
- Glycerol 3-phosphate + Octadecanoyl-ACP (n-C18:0ACP) => 1-octadecanoyl-sn-glycerol 3-phosphate + acyl carrier protein in the cytosol. glycerol-3-phosphate acyltransferase (C18:0) (EC 2.3.1.15), encoded by g.23309.CDS.1517 or (g.23309.CDS.327 and g.23309.CDS.1415).
- 1-octadecanoyl-sn-glycerol 3-phosphate + Octadecanoyl-ACP (n-C18:0ACP) => acyl carrier protein + 1,2-dioctadecanoyl-sn-glycerol 3-phosphate in the cytosol. 1-octadecanoyl-sn-glycerol 3-phosphate O-acyltransferase (n-C18:0) (EC 2.3.1.51), encoded by g.23309.CDS.1363.
- 1-octadecanoyl-sn-glycerol 3-phosphate + H2O => Glycerol 3-phosphate + H+ + octadecanoate (n-C18:0) in the cytosol. Lysophospholipase L1 (2-acylglycerophosphotidate, n-C18:0), encoded by g.23309.CDS.283.
- Glycerol 3-phosphate + cis-octadec-11-enoyl-[acyl-carrier protein] (n-C18:1) => 1-octadec-11-enoyl-sn-glycerol 3-phosphate + acyl carrier protein in the cytosol. glycerol-3-phosphate acyltransferase (C18:1) (EC 2.3.1.15), encoded by g.23309.CDS.1517 or (g.23309.CDS.1415 and g.23309.CDS.327).
- 1-octadec-11-enoyl-sn-glycerol 3-phosphate + cis-octadec-11-enoyl-[acyl-carrier protein] (n-C18:1) => acyl carrier protein + 1,2-dioctadec-11-enoyl-sn-glycerol 3-phosphate in the cytosol. 1-octadec-7-enoyl-sn-glycerol 3-phosphate O-acyltransferase (n-C18:1) (EC 2.3.1.51), encoded by g.23309.CDS.1363.
- 1-octadec-11-enoyl-sn-glycerol 3-phosphate + H2O => Glycerol 3-phosphate + H+ + octadecenoate (n-C18:1) in the cytosol. Lysophospholipase L1 (2-acylglycerophosphotidate, n-C18:1), encoded by g.23309.CDS.283.
- Glycerol 3-phosphate + Ubiquinone-8 => Dihydroxyacetone phosphate + Ubiquinol-8 in the cytosol. glycerol-3-phosphate dehydrogenase (ubiquinone-8), encoded by g.23309.CDS.1765 and g.23309.CDS.1001.
- Glycerol 3-phosphate + Menaquinone 8 => Dihydroxyacetone phosphate + Menaquinol 8 in the cytosol. glycerol-3-phosphate dehydrogenase (menaquinone-8), encoded by g.23309.CDS.1765 and g.23309.CDS.1001.
- 2-Demethylmenaquinone 8 + Glycerol 3-phosphate => 2-Demethylmenaquinol 8 + Dihydroxyacetone phosphate in the cytosol. glycerol-3-phosphate dehydrogenase (demethylmenaquinone-8) (EC 1.1.99.5), encoded by g.23309.CDS.1765 and g.23309.CDS.1001.
- FAD + Glycerol 3-phosphate => Dihydroxyacetone phosphate + FADH2 in the cytosol. glycerol 3 phosphate dehydrogenase FAD irreversible, encoded by g.23309.CDS.1001 or g.23309.CDS.1765.
- 1,2-Dianteisoheptadecanoyl-sn-glycerol + ATP => ADP + H+ + 1,2-dianteisoheptadecanoyl-sn-glycerol 3-phosphate (14-methyl-hexadecanoyl, anteiso-C17) in the cytosol. anteisoheptadecanoyl-Diacylglycerol kinase, encoded by g.23309.CDS.1080.
- 1,2-Dianteisopentadecanoyl-sn-glycerol + ATP => ADP + H+ + 1,2-dianteisopentadecanoyl-sn-glycerol 3-phosphate (12-methyl-tetradecanoyl, anteiso-C15) in the cytosol. anteisopentadecanoyl-Diacylglycerol kinase, encoded by g.23309.CDS.1080.
- 1,2-Diisoheptadecanoyl-sn-glycerol + ATP => ADP + H+ + 1,2-diisoheptadecanoyl-sn-glycerol 3-phosphate (15-methyl-hexadecanoyl, iso-C17) in the cytosol. isoheptadecanoyl-Diacylglycerol kinase, encoded by g.23309.CDS.1080.
- 1,2-Diisohexadecanoyl-sn-glycerol + ATP => ADP + H+ + 1,2-diisohexadecanoyl-sn-glycerol 3-phosphate (14-methyl-pentadecanoyl, iso-C16) in the cytosol. isohexadecanoyl-Diacylglycerol kinase, encoded by g.23309.CDS.1080.
- 1,2-Diisopentadecanoyl-sn-glycerol + ATP => ADP + H+ + 1,2-diisopentadecanoyl-sn-glycerol 3-phosphate (13-methyl-tetradecanoyl, iso-C15) in the cytosol. isopentadecanoyl-Diacylglycerol kinase, encoded by g.23309.CDS.1080.
- 1,2-Diisotetradecanoyl-sn-glycerol + ATP => ADP + H+ + 1,2-diisotetradecanoyl-sn-glycerol 3-phosphate (12-methyl-tridecanoyl, iso-C14) in the cytosol. isotetradecanoyl-Diacylglycerol kinase, encoded by g.23309.CDS.1080.
- 1-Acyl-sn-glycero-3-phosphoethanolamine (n-C12:0) + H2O => laurate + sn-Glycero-3-phosphoethanolamine + H+ in the cytosol. Lysophospholipase L1 (2-acylglycerophosphoethanolamine, n-C12:0), encoded by g.23309.CDS.283.
- sn-Glycero-3-phosphoethanolamine + H2O => Ethanolamine + Glycerol 3-phosphate + H+ in the cytosol. Glycerophosphodiester phosphodiesterase (Glycerophosphoethanolamine) (EC 3.1.4.2, 3.1.4.46), encoded by g.23309.CDS.1327.
- 1-Acyl-sn-glycero-3-phosphoethanolamine (n-C14:0) + H2O => sn-Glycero-3-phosphoethanolamine + H+ + tetradecanoate (n-C14:0) in the cytosol. Lysophospholipase L1 (2-acylglycerophosphoethanolamine, n-C14:0), encoded by g.23309.CDS.283.
- 1-Acyl-sn-glycero-3-phosphoethanolamine (n-C14:1) + H2O => sn-Glycero-3-phosphoethanolamine + H+ + tetradecenoate (n-C14:1) in the cytosol. Lysophospholipase L1 (2-acylglycerophosphoethanolamine, n-C14:1), encoded by g.23309.CDS.283.
- 1-Acyl-sn-glycero-3-phosphoethanolamine (n-C16:0) + H2O => sn-Glycero-3-phosphoethanolamine + H+ + Hexadecanoate (n-C16:0) in the cytosol. Lysophospholipase L1 (2-acylglycerophosphoethanolamine, n-C16:0), encoded by g.23309.CDS.283.
- 1-Acyl-sn-glycero-3-phosphoethanolamine (n-C16:1) + H2O => sn-Glycero-3-phosphoethanolamine + H+ + Hexadecenoate (n-C16:1) in the cytosol. Lysophospholipase L1 (2-acylglycerophosphoethanolamine, n-C16:1), encoded by g.23309.CDS.283.
- 1-Acyl-sn-glycero-3-phosphoethanolamine (n-C18:0) + H2O => sn-Glycero-3-phosphoethanolamine + H+ + octadecanoate (n-C18:0) in the cytosol. Lysophospholipase L1 (2-acylglycerophosphoethanolamine, n-C18:0), encoded by g.23309.CDS.283.
- 1-Acyl-sn-glycero-3-phosphoethanolamine (n-C18:1) + H2O => sn-Glycero-3-phosphoethanolamine + H+ + octadecenoate (n-C18:1) in the cytosol. Lysophospholipase L1 (2-acylglycerophosphoethanolamine, n-C18:1), encoded by g.23309.CDS.283.
- 1-Acyl-sn-glycero-3-phosphoglycerol (n-C12:0) + H2O => laurate + Glycerophosphoglycerol + H+ in the cytosol. Lysophospholipase L1 (2-acylglycerophosphoglycerol, n-C12:0), encoded by g.23309.CDS.283.
- Glycerophosphoglycerol + H2O => Glycerol 3-phosphate + Glycerol + H+ in the cytosol. Glycerophosphodiester phosphodiesterase (Glycerophosphoglycerol) (EC 3.1.4.46), encoded by g.23309.CDS.1327.
- 1-Acyl-sn-glycero-3-phosphoglycerol (n-C14:0) + H2O => Glycerophosphoglycerol + H+ + tetradecanoate (n-C14:0) in the cytosol. Lysophospholipase L1 (2-acylglycerophosphoglycerol, n-C14:0), encoded by g.23309.CDS.283.
- 1-Acyl-sn-glycero-3-phosphoglycerol (n-C14:1) + H2O => Glycerophosphoglycerol + H+ + tetradecenoate (n-C14:1) in the cytosol. Lysophospholipase L1 (2-acylglycerophosphoglycerol, n-C14:1), encoded by g.23309.CDS.283.
- 1-Acyl-sn-glycero-3-phosphoglycerol (n-C16:0) + H2O => Glycerophosphoglycerol + H+ + Hexadecanoate (n-C16:0) in the cytosol. Lysophospholipase L1 (2-acylglycerophosphoglycerol, n-C16:0), encoded by g.23309.CDS.283.
- 1-Acyl-sn-glycero-3-phosphoglycerol (n-C16:1) + H2O => Glycerophosphoglycerol + H+ + Hexadecenoate (n-C16:1) in the cytosol. Lysophospholipase L1 (2-acylglycerophosphoglycerol, n-C16:1), encoded by g.23309.CDS.283.
- 1-Acyl-sn-glycero-3-phosphoglycerol (n-C18:0) + H2O => Glycerophosphoglycerol + H+ + octadecanoate (n-C18:0) in the cytosol. Lysophospholipase L1 (2-acylglycerophosphoglycerol, n-C18:0), encoded by g.23309.CDS.283.
- 1-Acyl-sn-glycero-3-phosphoglycerol (n-C18:1) + H2O => Glycerophosphoglycerol + H+ + octadecenoate (n-C18:1) in the cytosol. Lysophospholipase L1 (2-acylglycerophosphoglycerol, n-C18:1), encoded by g.23309.CDS.283.
- 2-dodecanoyl-sn-glycerol 3-phosphate + H2O => laurate + Glycerol 3-phosphate + 2 H+ in the cytosol. Lysophospholipase L2 (2-acylglycerophosphotidate, n-C12:0) (EC 3.1.1.5), encoded by g.23309.CDS.283.
- 2-tetradecanoyl-sn-glycerol 3-phosphate + H2O => Glycerol 3-phosphate + 2 H+ + tetradecanoate (n-C14:0) in the cytosol. Lysophospholipase L2 (2-acylglycerophosphotidate, n-C14:0) (EC 3.1.1.5), encoded by g.23309.CDS.283.
- 2-tetradec-7-enoyl-sn-glycerol 3-phosphate + H2O => Glycerol 3-phosphate + 2 H+ + tetradecenoate (n-C14:1) in the cytosol. Lysophospholipase L2 (2-acylglycerophosphotidate, n-C14:1) (EC 3.1.1.5), encoded by g.23309.CDS.283.
- 2-hexadecanoyl-sn-glycerol 3-phosphate + H2O => Glycerol 3-phosphate + 2 H+ + Hexadecanoate (n-C16:0) in the cytosol. Lysophospholipase L2 (2-acylglycerophosphotidate, n-C16:0) (EC 3.1.1.5), encoded by g.23309.CDS.283.
- 2-hexadec-9-enoyl-sn-glycerol 3-phosphate + H2O => Glycerol 3-phosphate + 2 H+ + Hexadecenoate (n-C16:1) in the cytosol. Lysophospholipase L2 (2-acylglycerophosphotidate, n-C16:1), encoded by g.23309.CDS.283.
- 2-octadecanoyl-sn-glycerol 3-phosphate + H2O => Glycerol 3-phosphate + 2 H+ + octadecanoate (n-C18:0) in the cytosol. Lysophospholipase L2 (2-acylglycerophosphotidate, n-C18:0) (EC 3.1.1.5), encoded by g.23309.CDS.283.
- 2-octadec-11-enoyl-sn-glycerol 3-phosphate + H2O => Glycerol 3-phosphate + 2 H+ + octadecenoate (n-C18:1) in the cytosol. Lysophospholipase L2 (2-acylglycerophosphotidate, n-C18:1), encoded by g.23309.CDS.283.
- 2-Acyl-sn-glycero-3-phosphoethanolamine (n-C12:0) + H2O => laurate + sn-Glycero-3-phosphoethanolamine + H+ in the cytosol. Lysophospholipase L2 (2-acylglycerophosphoethanolamine, n-C12:0), encoded by g.23309.CDS.283.
- 2-Acyl-sn-glycero-3-phosphoethanolamine (n-C14:0) + H2O => sn-Glycero-3-phosphoethanolamine + H+ + tetradecanoate (n-C14:0) in the cytosol. Lysophospholipase L2 (2-acylglycerophosphoethanolamine, n-C14:0), encoded by g.23309.CDS.283.
- 2-Acyl-sn-glycero-3-phosphoethanolamine (n-C14:1) + H2O => sn-Glycero-3-phosphoethanolamine + H+ + tetradecenoate (n-C14:1) in the cytosol. Lysophospholipase L2 (2-acylglycerophosphoethanolamine, n-C14:1), encoded by g.23309.CDS.283.
- 2-Acyl-sn-glycero-3-phosphoethanolamine (n-C16:0) + H2O => sn-Glycero-3-phosphoethanolamine + H+ + Hexadecanoate (n-C16:0) in the cytosol. Lysophospholipase L2 (2-acylglycerophosphoethanolamine, n-C16:0) (EC 3.1.1.5), encoded by g.23309.CDS.283.
- 2-Acyl-sn-glycero-3-phosphoethanolamine (n-C16:1) + H2O => sn-Glycero-3-phosphoethanolamine + H+ + Hexadecenoate (n-C16:1) in the cytosol. Lysophospholipase L2 (2-acylglycerophosphoethanolamine, n-C16:1), encoded by g.23309.CDS.283.
- 2-Acyl-sn-glycero-3-phosphoethanolamine (n-C18:0) + H2O => sn-Glycero-3-phosphoethanolamine + H+ + octadecanoate (n-C18:0) in the cytosol. Lysophospholipase L2 (2-acylglycerophosphoethanolamine, n-C18:0) (EC 3.1.1.5), encoded by g.23309.CDS.283.
- 2-Acyl-sn-glycero-3-phosphoethanolamine (n-C18:1) + H2O => sn-Glycero-3-phosphoethanolamine + H+ + octadecenoate (n-C18:1) in the cytosol. Lysophospholipase L2 (2-acylglycerophosphoethanolamine, n-C18:1), encoded by g.23309.CDS.283.
- 2-Acyl-sn-glycero-3-phosphoglycerol (n-C12:0) + H2O => laurate + Glycerophosphoglycerol + H+ in the cytosol. Lysophospholipase L2 (2-acylglycerophosphoglycerol, n-C12:0), encoded by g.23309.CDS.283.
- 2-Acyl-sn-glycero-3-phosphoglycerol (n-C14:0) + H2O => Glycerophosphoglycerol + H+ + tetradecanoate (n-C14:0) in the cytosol. Lysophospholipase L2 (2-acylglycerophosphoglycerol, n-C14:0), encoded by g.23309.CDS.283.
- 2-Acyl-sn-glycero-3-phosphoglycerol (n-C14:1) + H2O => Glycerophosphoglycerol + H+ + tetradecenoate (n-C14:1) in the cytosol. Lysophospholipase L2 (2-acylglycerophosphoglycerol, n-C14:1), encoded by g.23309.CDS.283.
- 2-Acyl-sn-glycero-3-phosphoglycerol (n-C16:0) + H2O => Glycerophosphoglycerol + H+ + Hexadecanoate (n-C16:0) in the cytosol. Lysophospholipase L2 (2-acylglycerophosphoglycerol, n-C16:0), encoded by g.23309.CDS.283.
- 2-Acyl-sn-glycero-3-phosphoglycerol (n-C16:1) + H2O => Glycerophosphoglycerol + H+ + Hexadecenoate (n-C16:1) in the cytosol. Lysophospholipase L2 (2-acylglycerophosphoglycerol, n-C16:1), encoded by g.23309.CDS.283.
- 2-Acyl-sn-glycero-3-phosphoglycerol (n-C18:0) + H2O => Glycerophosphoglycerol + H+ + octadecanoate (n-C18:0) in the cytosol. Lysophospholipase L2 (2-acylglycerophosphoglycerol, n-C18:0), encoded by g.23309.CDS.283.
- 2-Acyl-sn-glycero-3-phosphoglycerol (n-C18:1) + H2O => Glycerophosphoglycerol + H+ + octadecenoate (n-C18:1) in the cytosol. Lysophospholipase L2 (2-acylglycerophosphoglycerol, n-C18:1), encoded by g.23309.CDS.283.